Oxidative Phosphorylation in an organism or community that the file does not name
Subsystem of SRR9274688.asm1 (Gibbons-Lab/2021_microbiome_course_data), a genome-scale metabolic model of an organism or community that the file does not name. It holds 25 reactions and 33 genes.
The model file names no subsystems; reactions are grouped by the subsystem or pathway that their identifiers have in BiGG, VMH, KEGG or MetaCyc, so a group may be only a fragment of its pathway.

1. ATP synthase (four protons for one ATP) (periplasm) (ATPS4rpp), EC 3.6.3.14
   ADP [cytosol] + 4 H+ [periplasm] + Phosphate [cytosol] <-> ATP [cytosol] + H2O [cytosol] + 3 H+ [cytosol]
   Genes: (k141_83_13 and k141_83_6) or (k141_83_5 and k141_83_6) or (k141_83_10 and k141_83_13 and k141_83_6)

2. Calcium transport via ABC system (CA2abc), EC 3.6.3.8
   ATP [cytosol] + Calcium [extracellular space] + H2O [cytosol] -> ADP [cytosol] + Calcium [cytosol] + H+ [cytosol] + Phosphate [cytosol]
   Genes: k141_248_31

3. Cytochrome oxidase bd (ubiquinol-8: 2 protons) (CYTBD)
   2 H+ [cytosol] + 0.5 O2 [cytosol] + Ubiquinol-8 [cytosol] -> H2O [cytosol] + 2 H+ [extracellular space] + Ubiquinone-8 [cytosol]
   Genes: k141_196_156

4. Cytochrome oxidase bd (ubiquinol-8: 2 protons) (periplasm) (CYTBDpp)
   2 H+ [cytosol] + 0.5 O2 [cytosol] + Ubiquinol-8 [cytosol] -> H2O [cytosol] + 2 H+ [periplasm] + Ubiquinone-8 [cytosol]
   Genes: k141_196_156

5. Hydrogenase (ubiquinone-8: 2 protons) (periplasm) (HYD1pp)
   Hydrogen [cytosol] + 2 H+ [cytosol] + Ubiquinone-8 [cytosol] -> 2 H+ [periplasm] + Ubiquinol-8 [cytosol]
   Genes: k141_111_22

6. L-Lactate dehydrogenase (ubiquinone) (L_LACD2), EC 1.1.2.3
   L-Lactate + Ubiquinone-8 -> Pyruvate + Ubiquinol-8  (cytosol)
   Genes: k141_176_58

7. Pyruvate oxidase (POX)
   H2O + Pyruvate + Ubiquinone-8 -> Acetate + CO2 + Ubiquinol-8  (cytosol)
   Genes: k141_220_35

8. NADH dehydrogenase (ubiquinone-8 & 3 protons) (periplasm) (NADH16pp), EC 1.6.5.3
   4 H+ [cytosol] + NADH [cytosol] + Ubiquinone-8 [cytosol] -> 3 H+ [periplasm] + NAD+ [cytosol] + Ubiquinol-8 [cytosol]
   Genes: (k141_111_16 and k141_111_18 and k141_111_20 and k141_111_21 and k141_111_22 and k141_111_23 and k141_280_10) or (k141_111_14 and k141_111_16 and k141_111_18 and k141_111_20 and k141_111_21 and k141_111_22 and k141_111_23 and k141_280_10) or (k141_111_14 and k141_111_16 and k141_111_17 and k141_111_18 and k141_111_21 and k141_111_22 and k141_111_23 and k141_280_10 and k141_280_12)

9. NADH dehydrogenase (demethylmenaquinone-8 & 3 protons) (periplasm) (NADH18pp), EC 1.6.5.3
   2-Demethylmenaquinone 8 [cytosol] + 4 H+ [cytosol] + NADH [cytosol] -> 2-Demethylmenaquinol 8 [cytosol] + 3 H+ [periplasm] + NAD+ [cytosol]
   Genes: (k141_111_16 and k141_111_18 and k141_111_20 and k141_111_21 and k141_111_22 and k141_111_23 and k141_280_10) or (k141_111_14 and k141_111_16 and k141_111_18 and k141_111_20 and k141_111_21 and k141_111_22 and k141_111_23 and k141_280_10)

10. NADH dehydrogenase (ubiquinone-8 ) (NADH5)
   H+ + NADH + Ubiquinone-8 -> NAD+ + Ubiquinol-8  (cytosol)
   Genes: k141_111_14 or k141_193_7 or (k141_111_15 and k141_111_16 and k141_111_18 and k141_111_20 and k141_111_21 and k141_111_22 and k141_280_10 and k141_280_12)

11. NADH dehydrogenase (demethylmenaquinone-8 & 0 protons) (NADH9)
   2-Demethylmenaquinone 8 + H+ + NADH -> 2-Demethylmenaquinol 8 + NAD+  (cytosol)
   Genes: k141_193_7 or (k141_111_16 and k141_111_18 and k141_111_20 and k141_111_21 and k141_111_22 and k141_111_23 and k141_280_10) or (k141_111_15 and k141_111_16 and k141_111_18 and k141_111_20 and k141_111_21 and k141_111_22 and k141_280_10 and k141_280_12)

12. NAD transhydrogenase (NADTRHD), EC 1.6.1.1, 1.6.1.2, 1.6.1.3
   NAD+ + NADPH -> NADH + NADP+  (cytosol)
   Genes: k141_142_42 or k141_176_46

13. Nitrite Reductase (NADH) (NTRIR2x), EC 1.7.1.15, 1.7.1.4
   5 H+ + 3 NADH + Nitrite -> 2 H2O + 3 NAD+ + Ammonium  (cytosol)
   Genes: k141_114_12

14. Polyphosphate kinase (PPK)
   ATP + Phosphate -> ADP + Diphosphate  (cytosol)
   Genes: k141_152_74

15. Polyphosphate kinase (PPK2)
   ATP + Diphosphate -> ADP + Inorganic triphosphate  (cytosol)
   Genes: k141_152_74

16. Quinol monooxygenase (Ubiquinol-8) (QMO2)
   2 O2 + Ubiquinol-8 -> 2 H+ + 2 Superoxide anion + Ubiquinone-8  (cytosol)

17. Succinate dehyrdogenase (SUCD4)
   FADH2 + Ubiquinone-8 -> FAD + Ubiquinol-8  (cytosol)
   Genes: k141_220_47

18. Succinate dehydrogenase (irreversible) (SUCDi)
   Ubiquinone-8 + Succinate -> Fumarate + Ubiquinol-8  (cytosol)
   Genes: k141_92_20 or (k141_26_2 and k141_92_20)

19. NAD(P) transhydrogenase (periplasm) (THD2pp), EC 1.6.1.1
   2 H+ [periplasm] + NADH [cytosol] + NADP+ [cytosol] -> 2 H+ [cytosol] + NAD+ [cytosol] + NADPH [cytosol]
   Genes: k141_142_42

20. Thioredoxin reductase (NADPH) (TRDR), EC 1.6.4.5, 1.8.1.9
   H+ + NADPH + Oxidized thioredoxin -> NADP+ + Reduced thioredoxin  (cytosol)
   Genes: k141_137_117 or k141_195_75 or k141_276_13 or k141_78_15 or k141_93_14 or (k141_195_75 and k141_78_15) or (k141_78_15 and k141_93_14)

21. Cytochrome oxidase bd (menaquinol-8: 2 protons) (periplasm) (CYTBD2pp)
   2 H+ [cytosol] + Menaquinol 8 [cytosol] + 0.5 O2 [cytosol] -> H2O [cytosol] + 2 H+ [periplasm] + Menaquinone 8 [cytosol]
   Genes: k141_196_156 or (k141_196_156 and k141_56_41)

22. L-Lactate dehydrogenase (menaquinone) (L_LACD3), EC 1.1.2.3
   L-Lactate + Menaquinone 8 -> Menaquinol 8 + Pyruvate  (cytosol)
   Genes: k141_176_58

23. Trithionate Reductase (TTONR1pp)
   Menaquinol 8 [cytosol] + Trithionate [periplasm] -> 4 H+ [cytosol] + Menaquinone 8 [cytosol] + Sulfite [periplasm] + Thiosulfate [periplasm]

24. NADH dehydrogenase (menaquinone-8 & 0 protons) (NADH10)
   H+ + Menaquinone 8 + NADH -> Menaquinol 8 + NAD+  (cytosol)
   Genes: k141_193_7 or (k141_111_16 and k141_111_18 and k141_111_20 and k141_111_21 and k141_111_22 and k141_111_23 and k141_280_10) or (k141_111_15 and k141_111_16 and k141_111_18 and k141_111_20 and k141_111_21 and k141_111_22 and k141_280_10 and k141_280_12)

25. NADH dehydrogenase (menaquinone-8 & 3 protons) (periplasm) (NADH17pp), EC 1.6.5.3
   4 H+ [cytosol] + Menaquinone 8 [cytosol] + NADH [cytosol] -> 3 H+ [periplasm] + Menaquinol 8 [cytosol] + NAD+ [cytosol]
   Genes: (k141_111_16 and k141_111_18 and k141_111_20 and k141_111_21 and k141_111_22 and k141_111_23 and k141_280_10) or (k141_111_14 and k141_111_16 and k141_111_18 and k141_111_20 and k141_111_21 and k141_111_22 and k141_111_23 and k141_280_10)

Genes: k141_83_13, k141_83_6, k141_83_5, k141_83_10, k141_248_31, k141_196_156, k141_56_41, k141_111_22, k141_176_58, k141_193_7, k141_111_16, k141_111_18, k141_111_20, k141_111_21, k141_111_23, k141_280_10, k141_111_15, k141_280_12, k141_111_14, k141_111_17, k141_142_42, k141_176_46, k141_114_12, k141_220_35, k141_152_74, k141_220_47, k141_92_20, k141_26_2, k141_137_117, k141_195_75, k141_276_13, k141_78_15, k141_93_14